Pathway: Metabolic pathways - Aminobacter sp. NyZ550 (part 3 of 5)
KEGG pathway amio01100
Organism: Aminobacter sp. NyZ550 (Prokaryotes > Bacteria > Alphaproteobacteria > Aminobacter)
The steps and any description are KEGG's general ones. This genome's genes are matched to them by orthology.
Only part of this genome's gene assignments is listed here.

Methylcitrate cycle (module M00982, partly present):
(1) Oxaloacetate + Propanoyl-CoA <=> 2-Methylcitrate. Reaction R00931.
(2) 2-Methylcitrate <=> 2-Methyl-trans-aconitate. Reaction R11263.
(3) 2-Methyl-trans-aconitate <=> (Z)-But-2-ene-1,2,3-tricarboxylate. Reaction R11264.
(4) (Z)-But-2-ene-1,2,3-tricarboxylate <=> (2S,3R)-3-Hydroxybutane-1,2,3-tricarboxylate. (2S,3R)-3-Hydroxybutane-1,2,3-tricarboxylate <=> (Z)-But-2-ene-1,2,3-tricarboxylate + H2O (R04425, EC 4.2.1.99). Catalysed by aconitate hydratase A / 2-methylisocitrate dehydratase: acnA.
(5) (2S,3R)-3-Hydroxybutane-1,2,3-tricarboxylate <=> Succinate. (2S,3R)-3-Hydroxybutane-1,2,3-tricarboxylate <=> Pyruvate + Succinate (R00409, EC 4.1.3.30). Catalysed by isocitrate/methylisocitrate lyase: aceA.
(6) Succinate <=> Fumarate. Reaction R02164 (sdhA, sdhD), as in step 5 of module M00011.
(7) Fumarate <=> (S)-Malate. Reaction R01082 (fumC), as in step 6 of module M00011.
(8) (S)-Malate <=> Oxaloacetate. Reaction R00342 (mdh), as in step 7 of module M00011.

Deoxyribonucleotide biosynthesis, ADP/GDP/CDP/UDP => dATP/dGTP/dCTP/dUTP (module M00053, partly present):
(1) ADP <=> dADP. Reaction R02017.
(2) dADP <=> dATP. ATP + dADP <=> ADP + dATP (R01137, EC 2.7.4.6). Catalysed by nucleoside-diphosphate kinase: ndk.
(3) New starting compound: GDP <=> dGDP. Reaction R02019.
(4) dGDP <=> dGTP. ATP + dGDP <=> ADP + dGTP (R01857, EC 2.7.4.6). Catalysed by nucleoside-diphosphate kinase: ndk.
(5) New starting compound: CDP <=> dCDP. Reaction R02024.
(6) dCDP <=> dCTP. ATP + dCDP <=> ADP + dCTP (R02326, EC 2.7.4.6). Catalysed by nucleoside-diphosphate kinase: ndk.
(7) New starting compound: UDP <=> dUDP. Reaction R02018.
(8) dUDP <=> dUTP. Reaction R02331 (ndk), as in step 2 of module M00938.

Molybdenum cofactor biosynthesis, GTP => molybdenum cofactor (module M00880, partly present):
(1) GTP <=> (8S)-3',8-Cyclo-7,8-dihydroguanosine 5'-triphosphate. GTP + S-Adenosyl-L-methionine + Reduced acceptor <=> (8S)-3',8-Cyclo-7,8-dihydroguanosine 5'-triphosphate + 5'-Deoxyadenosine + L-Methionine + Acceptor (R09394, EC 4.1.99.22). Catalysed by GTP 3',8-cyclase: moaA (N7E70_014825).
(2) (8S)-3',8-Cyclo-7,8-dihydroguanosine 5'-triphosphate <=> Precursor Z. (8S)-3',8-Cyclo-7,8-dihydroguanosine 5'-triphosphate + H2O <=> Precursor Z + Diphosphate (R11372, EC 4.6.1.17). Catalysed by cyclic pyranopterin monophosphate synthase: moaC (N7E70_018800).
(3) Precursor Z <=> Molybdopterin. Precursor Z + 2 Thiocarboxy-[sulfur-carrier protein] <=> Molybdopterin + 2 Sulfur-carrier protein (R09395, EC 2.8.1.12). Catalysed by molybdopterin synthase catalytic subunit: N7E70_022385.
(4) Molybdopterin <=> Adenylated molybdopterin. ATP + Molybdopterin <=> Diphosphate + Adenylated molybdopterin (R09726, EC 2.7.7.75). Catalysed by molybdopterin adenylyltransferase: moaB (N7E70_024260); molybdopterin adenylyltransferase: mog (N7E70_024865).
(5) Adenylated molybdopterin <=> Molybdoenzyme molybdenum cofactor. Reaction R09735.

Ornithine-ammonia cycle (module M00978, partly present):
(1) Ammonia <=> L-Glutamine. ATP + L-Glutamate + Ammonia <=> ADP + Orthophosphate + L-Glutamine (R00253, EC 6.3.1.2). Catalysed by glutamine synthetase: N7E70_025755.
(2) L-Glutamine <=> Carbamoyl phosphate. 2 ATP + L-Glutamine + HCO3- + H2O <=> 2 ADP + Orthophosphate + L-Glutamate + Carbamoyl phosphate (R00575, EC 6.3.5.5). Catalysed by carbamoyl-phosphate synthase large subunit: carB (N7E70_012125); carbamoyl-phosphate synthase small subunit: carA (N7E70_012215).
(3) Carbamoyl phosphate <=> L-Citrulline. Carbamoyl phosphate + L-Ornithine <=> Orthophosphate + L-Citrulline (R01398, EC 2.1.3.3). Catalysed by ornithine carbamoyltransferase: argF (N7E70_015235), argF (N7E70_026285).
(4) L-Citrulline <=> N-(L-Arginino)succinate. Reaction R01954.
(5) N-(L-Arginino)succinate <=> L-Arginine. N-(L-Arginino)succinate <=> Fumarate + L-Arginine (R01086, EC 4.3.2.1). Catalysed by argininosuccinate lyase: argH (N7E70_008160), argH (N7E70_029395).
(6) L-Arginine <=> CO2 + Ammonia. Reaction R13308.

Guanine ribonucleotide biosynthesis, IMP => GDP,GTP (module M00050, partly present):
(1) IMP <=> Xanthosine 5'-phosphate. IMP + NAD+ + H2O <=> Xanthosine 5'-phosphate + NADH + H+ (R01130, EC 1.1.1.205). Catalysed by IMP dehydrogenase: guaB (N7E70_020140).
(2) Xanthosine 5'-phosphate <=> GMP. Reaction R01230 or R01231.
(3) GMP <=> GDP. ATP + GMP <=> ADP + GDP (R00332, EC 2.7.4.8). Catalysed by guanylate kinase: gmk (N7E70_022540).
(4) GDP <=> GTP. ATP + GDP <=> ADP + GTP (R00330, EC 2.7.4.6). Catalysed by nucleoside-diphosphate kinase: ndk.

Pyrimidine ribonucleotide biosynthesis, UMP => UDP/UTP,CDP/CTP (module M00052, partly present):
(1) UMP <=> UDP. ATP + UMP <=> ADP + UDP (R00158, EC 2.7.4.22). Catalysed by uridylate kinase: pyrH (N7E70_018880).
(2) UDP <=> UTP. ATP + UDP <=> ADP + UTP (R00156, EC 2.7.4.6). Catalysed by nucleoside-diphosphate kinase: ndk.
(3) UTP <=> CTP. Reaction R00571 or R00573.
(4) CTP <=> CDP. ATP + CDP <=> ADP + CTP (R00570, EC 2.7.4.6). Catalysed by nucleoside-diphosphate kinase: ndk.

NAD biosynthesis, aspartate => quinolinate => NAD (module M00115, partly present):
(1) L-Aspartate <=> Iminoaspartate. Reaction R00481 or R07410 or R07407.
(2) Iminoaspartate <=> Quinolinate. Quinolinate + 2 H2O + Orthophosphate <=> Iminoaspartate + Glycerone phosphate (R04292, EC 2.5.1.72). Catalysed by quinolinate synthase: nadA (N7E70_019675).
(3) Quinolinate <=> Nicotinate D-ribonucleotide. Nicotinate D-ribonucleotide + Diphosphate + CO2 <=> Quinolinate + 5-Phospho-alpha-D-ribose 1-diphosphate (R03348, EC 2.4.2.19). Catalysed by nicotinate-nucleotide pyrophosphorylase (carboxylating): nadC (N7E70_019685).
(4) Nicotinate D-ribonucleotide <=> Deamino-NAD+. Reaction R03005.
(5) Deamino-NAD+ <=> NAD+. ATP + Deamino-NAD+ + Ammonia <=> AMP + Diphosphate + NAD+ (R00189, EC 6.3.1.5). Catalysed by NAD+ synthase: nadE (N7E70_005365), nadE (N7E70_012710).

Isoleucine biosynthesis, pyruvate => 2-oxobutanoate (module M00535, partly present):
(1) Pyruvate <=> (R)-2-Methylmalate. Reaction R07399.
(2) (R)-2-Methylmalate <=> 2-Methylmaleate. (R)-2-Methylmalate <=> 2-Methylmaleate + H2O (R03896, EC 4.2.1.35). Catalysed by 3-isopropylmalate/(R)-2-methylmalate dehydratase large subunit: leuC; 3-isopropylmalate/(R)-2-methylmalate dehydratase small subunit: leuD.
(3) 2-Methylmaleate <=> D-erythro-3-Methylmalate. 2-Methylmaleate + H2O <=> D-erythro-3-Methylmalate (R03898, EC 4.2.1.35). Catalysed by 3-isopropylmalate/(R)-2-methylmalate dehydratase large subunit: leuC; 3-isopropylmalate/(R)-2-methylmalate dehydratase small subunit: leuD.
(4) D-erythro-3-Methylmalate <=> 2-Oxobutanoate. 2-Oxobutanoate + CO2 + NADH + H+ <=> D-erythro-3-Methylmalate + NAD+ (R00994, EC 1.1.1.85). Catalysed by 3-isopropylmalate dehydrogenase: leuB.

Glycine cleavage system (module M00621, partly present):
(1) Glycine + Lipoylprotein <=> [Protein]-S8-aminomethyldihydrolipoyllysine + CO2 (R03425, EC 1.4.4.2). Catalysed by glycine cleavage system P protein (glycine dehydrogenase): gcvP (N7E70_016550).
(2) [Protein]-S8-aminomethyldihydrolipoyllysine + Tetrahydrofolate <=> Dihydrolipoylprotein + 5,10-Methylenetetrahydrofolate + Ammonia. Reaction R04125.
(3) Dihydrolipoylprotein <=> Lipoylprotein. Dihydrolipoylprotein + NAD+ <=> Lipoylprotein + NADH + H+ (R03815, EC 1.8.1.4). Catalysed by dihydrolipoyl dehydrogenase: lpdA.
(4) From the substrate of step 2: Glycine + Tetrahydrofolate <=> Ammonia + 5,10-Methylenetetrahydrofolate. Glycine + Tetrahydrofolate + NAD+ <=> 5,10-Methylenetetrahydrofolate + Ammonia + CO2 + NADH + H+ (R01221, EC 1.4.1.27). Catalysed by glycine cleavage system P protein (glycine dehydrogenase): gcvP; dihydrolipoyl dehydrogenase: lpdA; glycine cleavage system H protein: gcvH (N7E70_016555).

Serine biosynthesis, glycerate-3P => serine (module M00020, partly present):
(1) 3-Phospho-D-glycerate <=> 3-Phosphonooxypyruvate. 3-Phospho-D-glycerate + NAD+ <=> 3-Phosphonooxypyruvate + NADH + H+ (R01513, EC 1.1.1.95). Catalysed by D-3-phosphoglycerate dehydrogenase / 2-oxoglutarate reductase: serA (N7E70_006250).
(2) 3-Phosphonooxypyruvate <=> O-Phospho-L-serine. Reaction R04173.
(3) O-Phospho-L-serine <=> L-Serine. O-Phospho-L-serine + H2O <=> L-Serine + Orthophosphate (R00582, EC 3.1.3.3). Catalysed by phosphoserine phosphatase: serB (N7E70_013470).

Methionine degradation (module M00035, partly present):
(1) L-Methionine <=> S-Adenosyl-L-methionine. Orthophosphate + Diphosphate + S-Adenosyl-L-methionine <=> ATP + L-Methionine + H2O (R00177, EC 2.5.1.6). Catalysed by S-adenosylmethionine synthetase: metK (N7E70_000170).
(2) S-Adenosyl-L-methionine <=> S-Adenosyl-L-homocysteine. Reaction R04858.
(3) S-Adenosyl-L-homocysteine <=> L-Homocysteine. S-Adenosyl-L-homocysteine + H2O <=> Adenosine + L-Homocysteine (R00192, EC 3.13.2.1). Catalysed by adenosylhomocysteinase: ahcY (N7E70_003580).
(4) L-Serine + L-Homocysteine <=> L-Cystathionine. Reaction R01290.

Catechol ortho-cleavage, catechol => 3-oxoadipate (module M00568, partly present):
(1) Catechol <=> cis,cis-Muconate. Reaction R00817.
(2) cis,cis-Muconate <=> (S)-5-Oxo-2,5-dihydrofuran-2-acetate (R06989, EC 5.5.1.1). Catalysed by muconate cycloisomerase: N7E70_029900.
(3) (S)-5-Oxo-2,5-dihydrofuran-2-acetate <=> 2-Oxo-2,3-dihydrofuran-5-acetate. Reaction R06990.
(4) 2-Oxo-2,3-dihydrofuran-5-acetate <=> 3-Oxoadipate. 2-Oxo-2,3-dihydrofuran-5-acetate + H2O <=> 3-Oxoadipate (R02991, EC 3.1.1.24). Catalysed by 3-oxoadipate enol-lactonase: pcaD (N7E70_002635).

Guanine ribonucleotide degradation, GMP => Urate (module M00959, partly present):
(1) GMP <=> Guanosine. GMP + H2O <=> Guanosine + Orthophosphate (R01227, EC 3.1.3.5). Catalysed by 5'/3'-nucleotidase: N7E70_028360.
(2) Guanosine <=> Guanine. Guanosine + Orthophosphate <=> Guanine + alpha-D-Ribose 1-phosphate (R02147, EC 2.4.2.1). Catalysed by purine-nucleoside phosphorylase: deoD (N7E70_016705).
(3) Guanine <=> Xanthine. Reaction R01676.
(4) Xanthine <=> Urate. Reaction R02103 or R02107.

Dimethylsulfoniopropionate (DMSP) degradation, demethylation pathway, DMSP => methanethiol (module M00990, partly present):
(1) S,S-Dimethyl-beta-propiothetin <=> 3-(Methylthio)propanoate. Reaction R10333.
(2) 3-(Methylthio)propanoate <=> 3-(Methylthio)propanoyl-CoA. ATP + 3-(Methylthio)propanoate + CoA <=> AMP + Diphosphate + 3-(Methylthio)propanoyl-CoA (R10820, EC 6.2.1.44). Catalysed by 3-(methylthio)propionyl---CoA ligase: N7E70_023720.
(3) 3-(Methylthio)propanoyl-CoA <=> 3-(Methylthio)acryloyl-CoA. Reaction R11130.
(4) 3-(Methylthio)acryloyl-CoA <=> Methanethiol + Acetaldehyde. 3-(Methylthio)acryloyl-CoA + 2 H2O <=> Acetaldehyde + Methanethiol + CoA + CO2 (R10936, EC 4.2.1.155). Catalysed by (methylthio)acryloyl-CoA hydratase: N7E70_022240.

Further reactions:
  Acetyl-CoA <=> Malonyl-CoA. ATP + Acetyl-CoA + HCO3- <=> ADP + Orthophosphate + Malonyl-CoA (R00742, EC 6.4.1.2). Catalysed by acetyl-CoA carboxylase, biotin carboxylase subunit: accC (N7E70_015690); acetyl-CoA carboxylase carboxyl transferase subunit beta: accD (N7E70_003540); acetyl-CoA carboxylase biotin carboxyl carrier protein: accB (N7E70_015695).
  3-Hydroxypropionyl-CoA <=> Propenoyl-CoA. 3-Hydroxypropionyl-CoA <=> Propenoyl-CoA + H2O (R03045, EC 4.2.1.17). Catalysed by 3-hydroxyacyl-CoA dehydrogenase / enoyl-CoA hydratase / 3-hydroxybutyryl-CoA epimerase: N7E70_026370.
  (R)-Methylmalonyl-CoA <=> Succinyl-CoA (R00833, EC 5.4.99.2). Catalysed by methylmalonyl-CoA mutase: scpA (N7E70_003865).
  3-Oxo-OPC8-CoA <=> OPC6-CoA. OPC6-CoA + Acetyl-CoA <=> CoA + 3-Oxo-OPC8-CoA (R07891, EC 2.3.1.16). Catalysed by acetyl-CoA acyltransferase: N7E70_017970.
  3-Oxo-OPC6-CoA <=> OPC4-CoA. OPC4-CoA + Acetyl-CoA <=> CoA + 3-Oxo-OPC6-CoA (R07895, EC 2.3.1.16). Catalysed by acetyl-CoA acyltransferase: N7E70_017970.
  3-Oxo-OPC4-CoA <=> (+)-7-Isojasmonic acid CoA. (+)-7-Isojasmonic acid CoA + Acetyl-CoA <=> CoA + 3-Oxo-OPC4-CoA (R07899, EC 2.3.1.16). Catalysed by acetyl-CoA acyltransferase: N7E70_017970.
  2-Oxoglutarate <=> L-Glutamate. L-Glutamate + NADP+ + H2O <=> 2-Oxoglutarate + Ammonia + NADPH + H+ (R00248, EC 1.4.1.13). Catalysed by glutamate synthase (NADPH) large chain: gltB (N7E70_009905).
  GTP <=> Formamidopyrimidine nucleoside triphosphate. GTP + H2O <=> Formamidopyrimidine nucleoside triphosphate (R00428, EC 3.5.4.16). Catalysed by GTP cyclohydrolase IA: folE (N7E70_016470).
  Formamidopyrimidine nucleoside triphosphate <=> 2,5-Diaminopyrimidine nucleoside triphosphate. Formamidopyrimidine nucleoside triphosphate + H2O <=> 2,5-Diaminopyrimidine nucleoside triphosphate + Formate (R05046, EC 3.5.4.16). Catalysed by GTP cyclohydrolase IA: folE.
  2,5-Diaminopyrimidine nucleoside triphosphate <=> 2,5-Diamino-6-(5'-triphosphoryl-3',4'-trihydroxy-2'-oxopentyl)-amino-4-oxopyrimidine (R05048, EC 3.5.4.16). Catalysed by GTP cyclohydrolase IA: folE.
  2,5-Diamino-6-(5'-triphosphoryl-3',4'-trihydroxy-2'-oxopentyl)-amino-4-oxopyrimidine <=> 7,8-Dihydroneopterin 3'-triphosphate. 7,8-Dihydroneopterin 3'-triphosphate + H2O <=> 2,5-Diamino-6-(5'-triphosphoryl-3',4'-trihydroxy-2'-oxopentyl)-amino-4-oxopyrimidine (R04639, EC 3.5.4.16). Catalysed by GTP cyclohydrolase IA: folE.
  7,8-Dihydroneopterin <=> 6-(Hydroxymethyl)-7,8-dihydropterin. 7,8-Dihydroneopterin <=> Glycolaldehyde + 6-(Hydroxymethyl)-7,8-dihydropterin (R03504, EC 4.1.2.25). Catalysed by 7,8-dihydroneopterin aldolase/epimerase/oxygenase: folB (N7E70_019120).
  6-(Hydroxymethyl)-7,8-dihydropterin <=> 6-Hydroxymethyl-7,8-dihydropterin diphosphate. ATP + 6-(Hydroxymethyl)-7,8-dihydropterin <=> AMP + 6-Hydroxymethyl-7,8-dihydropterin diphosphate (R03503, EC 2.7.6.3). Catalysed by 2-amino-4-hydroxy-6-hydroxymethyldihydropteridine diphosphokinase: folK (N7E70_019115).
  6-(Hydroxymethyl)-7,8-dihydropterin <=> Dihydropteroate. 6-(Hydroxymethyl)-7,8-dihydropterin + 4-Aminobenzoate <=> Dihydropteroate + H2O (R03066, EC 2.5.1.15). Catalysed by dihydropteroate synthase: folP (N7E70_019125).
  6-Hydroxymethyl-7,8-dihydropterin diphosphate <=> Dihydropteroate. 6-Hydroxymethyl-7,8-dihydropterin diphosphate + 4-Aminobenzoate <=> Diphosphate + Dihydropteroate (R03067, EC 2.5.1.15). Catalysed by dihydropteroate synthase: folP.
  Cobalt-precorrin 4 <=> Cobalt-precorrin 5A. Cobalt-precorrin 4 + S-Adenosyl-L-methionine <=> Cobalt-precorrin 5A + S-Adenosyl-L-homocysteine (R05810, EC 2.1.1.271). Catalysed by precorrin-4/cobalt-precorrin-4 C11-methyltransferase: cobM (N7E70_013750).
  Cobalt-dihydro-precorrin 6 <=> Cobalt-precorrin 7. Cobalt-dihydro-precorrin 6 + S-Adenosyl-L-methionine <=> Cobalt-precorrin 7 + S-Adenosyl-L-homocysteine + CO2 (R07774, EC 2.1.1.196). Catalysed by precorrin-6B C5,15-methyltransferase / cobalt-precorrin-6B C5,C15-methyltransferase: cbiE (N7E70_013760).
  Cobalt-precorrin 7 <=> Cobalt-precorrin 8. Cobalt-precorrin 7 + S-Adenosyl-L-methionine <=> Cobalt-precorrin 8 + S-Adenosyl-L-homocysteine (R07775, EC 2.1.1.289). Catalysed by precorrin-6B C5,15-methyltransferase / cobalt-precorrin-6B C5,C15-methyltransferase: cbiE.
  Cobyrinate <=> Cob(II)yrinate a,c diamide. Cobyrinate + 2 L-Glutamine + 2 ATP + 2 H2O <=> Cob(II)yrinate a,c diamide + 2 L-Glutamate + 2 ADP + 2 Orthophosphate (R05815, EC 6.3.5.11). Catalysed by cobyrinic acid a,c-diamide synthase: N7E70_013735.
  5-Aminopentanoate <=> 5-Oxopentanoate. 5-Aminopentanoate + 2-Oxoglutarate <=> 5-Oxopentanoate + L-Glutamate (R02274, EC 2.6.1.48). Catalysed by 4-aminobutyrate aminotransferase / (S)-3-amino-2-methylpropionate transaminase / 5-aminovalerate transaminase: gabT (N7E70_020380).
  L-2-Aminoadipate <=> 2-Oxoadipate. L-2-Aminoadipate + 2-Oxoglutarate <=> 2-Oxoadipate + L-Glutamate (R01939, EC 2.6.1.39). Catalysed by 2-aminoadipate transaminase: N7E70_024365.
  Precorrin 4 <=> Precorrin 5. S-Adenosyl-L-methionine + Precorrin 4 <=> S-Adenosyl-L-homocysteine + Precorrin 5 (R05181, EC 2.1.1.133). Catalysed by precorrin-4/cobalt-precorrin-4 C11-methyltransferase: cobM.
  Precorrin 5 <=> Precorrin 6X. Precorrin 6X + Acetate + S-Adenosyl-L-homocysteine <=> Precorrin 5 + S-Adenosyl-L-methionine + H2O (R05219, EC 2.1.1.152). Catalysed by precorrin-6A synthase: cobF (N7E70_000945).
  Precorrin 6Y <=> Precorrin 8X. 2 S-Adenosyl-L-methionine + Precorrin 6Y <=> 2 S-Adenosyl-L-homocysteine + Precorrin 8X + CO2 (R05149, EC 2.1.1.132). Catalysed by precorrin-6B C5,15-methyltransferase / cobalt-precorrin-6B C5,C15-methyltransferase: cbiE.
  Hydrogenobyrinate <=> Hydrogenobyrinate a,c diamide. Hydrogenobyrinate + 2 L-Glutamine + 2 ATP + 2 H2O <=> Hydrogenobyrinate a,c diamide + 2 Orthophosphate + 2 L-Glutamate + 2 ADP (R05224, EC 6.3.5.9). Catalysed by cobyrinic acid a,c-diamide synthase: N7E70_013735.
  Hydrogenobyrinate a,c diamide <=> Cob(II)yrinate a,c diamide. Hydrogenobyrinate a,c diamide + Cobalt ion + ATP + H2O <=> Cob(II)yrinate a,c diamide + Orthophosphate + ADP + H+ (R05227, EC 6.6.1.2). Catalysed by cobaltochelatase CobS: cobS (N7E70_007940); cobaltochelatase CobT: cobT (N7E70_007950).
  Hydroxypyruvate <=> D-Glycerate. D-Glycerate + NAD+ <=> Hydroxypyruvate + NADH + H+ (R01388, EC 1.1.1.81). Catalysed by glyoxylate/hydroxypyruvate reductase: N7E70_005470, N7E70_027220.
  (S)-Malate <=> L-Malyl-CoA. ATP + (S)-Malate + CoA <=> ADP + Orthophosphate + L-Malyl-CoA (R01256, EC 6.2.1.9). Catalysed by malate-CoA ligase subunit alpha: sucD (N7E70_029060).
  Glycolate + Oxygen <=> Glyoxylate + Hydrogen peroxide (R00475, EC 1.1.3.15). Catalysed by glycolate dehydrogenase FAD-binding subunit: glcE (N7E70_025525); glycolate dehydrogenase iron-sulfur subunit: glcF (N7E70_025515).
  Glyoxylate + L-Glutamate <=> 2-Oxoglutarate + Glycine. Glycine + 2-Oxoglutarate <=> Glyoxylate + L-Glutamate (R00372, EC 2.6.1.-). Catalysed by 2-aminoadipate transaminase: N7E70_024365.
  Glyoxylate <=> Glycine. L-Alanine + Glyoxylate <=> Pyruvate + Glycine (R00369, EC 2.6.1.-). Catalysed by 2-aminoadipate transaminase: N7E70_024365.
  Hydroxypyruvate <=> D-Glycerate. D-Glycerate + NADP+ <=> Hydroxypyruvate + NADPH + H+ (R01392, EC 1.1.1.79, 1.1.1.81). Catalysed by glyoxylate/hydroxypyruvate reductase: N7E70_005470, N7E70_027220.
  Malonyl-[acp] methyl ester <=> 3-Ketoglutaryl-[acp] methyl ester. Malonyl-[acp] methyl ester + Malonyl-[acyl-carrier protein] <=> 3-Ketoglutaryl-[acp] methyl ester + CO2 + Acyl-carrier protein (R10115, EC 2.3.1.179). Catalysed by 3-oxoacyl-[acyl-carrier-protein] synthase II: fabF.
  Enoylglutaryl-[acp] methyl ester <=> Glutaryl-[acp] methyl ester. Enoylglutaryl-[acp] methyl ester + NADPH + H+ <=> Glutaryl-[acp] methyl ester + NADP+ (R10118, EC 1.3.1.10). Catalysed by enoyl-[acyl-carrier protein] reductase I: fabI.
  Glutaryl-[acp] methyl ester <=> 3-Ketopimeloyl-[acp] methyl ester. Glutaryl-[acp] methyl ester + Malonyl-[acyl-carrier protein] <=> 3-Ketopimeloyl-[acp] methyl ester + CO2 + Acyl-carrier protein (R10119, EC 2.3.1.179). Catalysed by 3-oxoacyl-[acyl-carrier-protein] synthase II: fabF.
  Enoylpimeloyl-[acp] methyl ester <=> Pimeloyl-[acyl-carrier protein] methyl ester. Enoylpimeloyl-[acp] methyl ester + NADPH + H+ <=> Pimeloyl-[acyl-carrier protein] methyl ester + NADP+ (R10122, EC 1.3.1.10). Catalysed by enoyl-[acyl-carrier protein] reductase I: fabI.
  GTP <=> 2,5-Diamino-6-(5-phospho-D-ribosylamino)pyrimidin-4(3H)-one. GTP + 4 H2O <=> Formate + 2,5-Diamino-6-(5-phospho-D-ribosylamino)pyrimidin-4(3H)-one + 2 Orthophosphate (R00425, EC 3.5.4.25). Catalysed by 3,4-dihydroxy 2-butanone 4-phosphate synthase / GTP cyclohydrolase II: ribB (N7E70_024115).
  2,5-Diamino-6-(5-phospho-D-ribosylamino)pyrimidin-4(3H)-one <=> 5-Amino-6-(5'-phosphoribosylamino)uracil. 2,5-Diamino-6-(5-phospho-D-ribosylamino)pyrimidin-4(3H)-one + H2O <=> 5-Amino-6-(5'-phosphoribosylamino)uracil + Ammonia (R03459, EC 3.5.4.26). Catalysed by diaminohydroxyphosphoribosylaminopyrimidine deaminase / 5-amino-6-(5-phosphoribosylamino)uracil reductase: ribD (N7E70_020035).
  5-Amino-6-(5'-phosphoribosylamino)uracil <=> 5-Amino-6-(5'-phospho-D-ribitylamino)uracil. 5-Amino-6-(5'-phospho-D-ribitylamino)uracil + NADP+ <=> 5-Amino-6-(5'-phosphoribosylamino)uracil + NADPH + H+ (R03458, EC 1.1.1.193). Catalysed by diaminohydroxyphosphoribosylaminopyrimidine deaminase / 5-amino-6-(5-phosphoribosylamino)uracil reductase: ribD.
  D-Ribulose 5-phosphate <=> L-3,4-Dihydroxybutan-2-one 4-phosphate. D-Ribulose 5-phosphate <=> L-3,4-Dihydroxybutan-2-one 4-phosphate + Formate (R07281, EC 4.1.99.12). Catalysed by 3,4-dihydroxy 2-butanone 4-phosphate synthase / GTP cyclohydrolase II: ribB.
  Aminoimidazole ribotide <=> 4-Amino-2-methyl-5-(phosphooxymethyl)pyrimidine. Aminoimidazole ribotide + S-Adenosyl-L-methionine <=> 4-Amino-2-methyl-5-(phosphooxymethyl)pyrimidine + 5'-Deoxyadenosine + L-Methionine + Formate + CO (R03472, EC 4.1.99.17). Catalysed by phosphomethylpyrimidine synthase: thiC (N7E70_007820).
  4-Hydroxybenzoate + all-trans-Polyprenyl diphosphate <=> 4-Hydroxy-3-polyprenylbenzoate. all-trans-Polyprenyl diphosphate + 4-Hydroxybenzoate <=> 4-Hydroxy-3-polyprenylbenzoate + Diphosphate (R05000, EC 2.5.1.39). Catalysed by 4-hydroxybenzoate polyprenyltransferase: ubiA (N7E70_024185).
  2-Polyprenyl-6-hydroxyphenol <=> 2-Polyprenyl-6-methoxyphenol. 2-Polyprenyl-6-hydroxyphenol + S-Adenosyl-L-methionine <=> 2-Polyprenyl-6-methoxyphenol + S-Adenosyl-L-homocysteine (R08769, EC 2.1.1.222). Catalysed by 2-polyprenyl-6-hydroxyphenyl methylase / 3-demethylubiquinone-9 3-methyltransferase: ubiG (N7E70_008420).
  2-Polyprenyl-6-methoxyphenol <=> 2-Methoxy-6-all-trans-polyprenyl-1,4-benzoquinol. 2-Polyprenyl-6-methoxyphenol + Oxygen <=> 2-Methoxy-6-all-trans-polyprenyl-1,4-benzoquinol + H2O (R12658, EC 1.14.13.-). Catalysed by 2-octaprenyl-6-methoxyphenol hydroxylase: N7E70_018055.
  3-Demethylubiquinol <=> Ubiquinol. S-Adenosyl-L-methionine + 3-Demethylubiquinol <=> S-Adenosyl-L-homocysteine + Ubiquinol (R12657, EC 2.1.1.64). Catalysed by 2-polyprenyl-6-hydroxyphenyl methylase / 3-demethylubiquinone-9 3-methyltransferase: ubiG.
  D-Xylulose <=> D-Xylulose 5-phosphate. ATP + D-Xylulose <=> ADP + D-Xylulose 5-phosphate (R01639, EC 2.7.1.17). Catalysed by xylulokinase: xylB (N7E70_009170).
  L-Aspartate 4-semialdehyde <=> L-Homoserine. L-Homoserine + NAD+ <=> L-Aspartate 4-semialdehyde + NADH + H+ (R01773, EC 1.1.1.3). Catalysed by homoserine dehydrogenase: N7E70_016445.
  L-Aspartate 4-semialdehyde <=> L-Homoserine. L-Homoserine + NADP+ <=> L-Aspartate 4-semialdehyde + NADPH + H+ (R01775, EC 1.1.1.3). Catalysed by homoserine dehydrogenase: N7E70_016445.
  L-Homoserine <=> O-Succinyl-L-homoserine. Succinyl-CoA + L-Homoserine <=> CoA + O-Succinyl-L-homoserine (R01777, EC 2.3.1.46). Catalysed by homoserine O-succinyltransferase/O-acetyltransferase: metA (N7E70_008065).
  5-Carboxy-2-pentenoyl-CoA <=> (3S)-3-Hydroxyadipyl-CoA. 5-Carboxy-2-pentenoyl-CoA + H2O <=> (3S)-3-Hydroxyadipyl-CoA (R06942, EC 4.2.1.17). Catalysed by 3-hydroxyacyl-CoA dehydrogenase / enoyl-CoA hydratase / 3-hydroxybutyryl-CoA epimerase: N7E70_026370.
  (3S)-3-Hydroxyadipyl-CoA <=> 3-Oxoadipyl-CoA. (3S)-3-Hydroxyadipyl-CoA + NAD+ <=> 3-Oxoadipyl-CoA + NADH + H+ (R06941, EC 1.1.1.35). Catalysed by 3-hydroxyacyl-CoA dehydrogenase / enoyl-CoA hydratase / 3-hydroxybutyryl-CoA epimerase: N7E70_026370.
  3-Oxoadipyl-CoA <=> Succinyl-CoA. Succinyl-CoA + Acetyl-CoA <=> CoA + 3-Oxoadipyl-CoA (R00829, EC 2.3.1.16). Catalysed by acetyl-CoA acyltransferase: N7E70_017970.
  Coproporphyrin III <=> Fe-coproporphyrin III. Fe-coproporphyrin III + 2 H+ <=> Coproporphyrin III + Fe2+ (R11329, EC 4.99.1.9). Catalysed by protoporphyrin/coproporphyrin ferrochelatase: hemH.
  L-Tryptophan <=> L-Formylkynurenine. L-Tryptophan + Oxygen <=> L-Formylkynurenine (R00678, EC 1.13.11.11). Catalysed by tryptophan 2,3-dioxygenase: kynA (N7E70_029270).
  3-Hydroxyanthranilate <=> 2-Amino-3-carboxymuconate semialdehyde. 3-Hydroxyanthranilate + Oxygen <=> 2-Amino-3-carboxymuconate semialdehyde (R02665, EC 1.13.11.6). Catalysed by 3-hydroxyanthranilate 3,4-dioxygenase: N7E70_019625.
  Glycine <=> Iminoglycine. Glycine + Oxygen <=> Iminoglycine + Hydrogen peroxide (R07463, EC 1.4.3.19). Catalysed by glycine oxidase: thiO (N7E70_007815).
  3-Methylbutanoyl-CoA <=> 3-Methylcrotonyl-CoA. 3-Methylbutanoyl-CoA + FAD <=> 3-Methylcrotonyl-CoA + FADH2 (R04095, EC 1.3.8.7). Catalysed by acyl-CoA dehydrogenase: N7E70_009215.
  3-Methylcrotonyl-CoA <=> 3-Methylglutaconyl-CoA. ATP + 3-Methylcrotonyl-CoA + HCO3- <=> ADP + Orthophosphate + 3-Methylglutaconyl-CoA (R04138, EC 6.4.1.4). Catalysed by 3-methylcrotonyl-CoA carboxylase alpha subunit: N7E70_023185.
  D-Glyceraldehyde 3-phosphate + Pyruvate <=> 1-Deoxy-D-xylulose 5-phosphate. Pyruvate + D-Glyceraldehyde 3-phosphate <=> 1-Deoxy-D-xylulose 5-phosphate + CO2 (R05636, EC 2.2.1.7). Catalysed by 1-deoxy-D-xylulose-5-phosphate synthase: dxs (N7E70_024070).
  2-C-Methyl-D-erythritol 2,4-cyclodiphosphate <=> 1-Hydroxy-2-methyl-2-butenyl 4-diphosphate. 2-C-Methyl-D-erythritol 2,4-cyclodiphosphate + 2 Reduced ferredoxin <=> 1-Hydroxy-2-methyl-2-butenyl 4-diphosphate + H2O + 2 Oxidized ferredoxin (R08689, EC 1.17.7.1). Catalysed by (E)-4-hydroxy-3-methylbut-2-enyl-diphosphate synthase: ispG (N7E70_006080).
  2-C-Methyl-D-erythritol 2,4-cyclodiphosphate <=> 1-Hydroxy-2-methyl-2-butenyl 4-diphosphate. 1-Hydroxy-2-methyl-2-butenyl 4-diphosphate + H2O + Oxidized flavodoxin <=> 2-C-Methyl-D-erythritol 2,4-cyclodiphosphate + Reduced flavodoxin (R10859, EC 1.17.7.3). Catalysed by (E)-4-hydroxy-3-methylbut-2-enyl-diphosphate synthase: ispG.
  Oxaloacetate <=> L-Aspartate. L-Aspartate + 2-Oxoglutarate <=> Oxaloacetate + L-Glutamate (R00355, EC 2.6.1.1). Catalysed by aspartate aminotransferase: N7E70_012070.
  Glycine <=> 5-Aminolevulinate. Succinyl-CoA + Glycine <=> 5-Aminolevulinate + CoA + CO2 (R00830, EC 2.3.1.37). Catalysed by 5-aminolevulinate synthase: hemA (N7E70_026185).
  Indoleglycerol phosphate <=> Indole. Indoleglycerol phosphate <=> Indole + D-Glyceraldehyde 3-phosphate (R02340, EC 4.2.1.20). Catalysed by tryptophan synthase alpha chain: trpA (N7E70_003535).
  3-Methyl-2-oxobutanoic acid <=> 2-Dehydropantoate. 5,10-Methylenetetrahydrofolate + 3-Methyl-2-oxobutanoic acid + H2O <=> Tetrahydrofolate + 2-Dehydropantoate (R01226, EC 2.1.2.11). Catalysed by 3-methyl-2-oxobutanoate hydroxymethyltransferase: panB (N7E70_030045).
  7-Cyano-7-carbaguanine <=> 7-Aminomethyl-7-carbaguanine. 7-Aminomethyl-7-carbaguanine + 2 NADP+ <=> 7-Cyano-7-carbaguanine + 2 NADPH + 2 H+ (R07605, EC 1.7.1.13). Catalysed by 7-cyano-7-deazaguanine reductase: queF (N7E70_020650).
  Acetyl phosphate <=> Acetyl-CoA. Acetyl-CoA + Orthophosphate <=> CoA + Acetyl phosphate (R00230, EC 2.3.1.8). Catalysed by phosphate acetyltransferase: pta (N7E70_027355).
  Formate + Tetrahydrofolate <=> 10-Formyltetrahydrofolate. Tetrahydrofolate + Formate + ATP <=> ADP + Orthophosphate + 10-Formyltetrahydrofolate (R00943, EC 6.3.4.3). Catalysed by formate--tetrahydrofolate ligase: N7E70_026045.
  O-Phospho-4-hydroxy-L-threonine <=> 2-Amino-3-oxo-4-phosphonooxybutyrate. O-Phospho-4-hydroxy-L-threonine + NAD+ <=> 2-Amino-3-oxo-4-phosphonooxybutyrate + NADH + H+ (R05681, EC 1.1.1.262). Catalysed by 4-hydroxythreonine-4-phosphate dehydrogenase: pdxA (N7E70_022510).
  2-Amino-3-oxo-4-phosphonooxybutyrate <=> 3-Amino-2-oxopropyl phosphate. 2-Amino-3-oxo-4-phosphonooxybutyrate <=> 3-Amino-2-oxopropyl phosphate + CO2 (R07406, EC 1.1.1.262). Catalysed by 4-hydroxythreonine-4-phosphate dehydrogenase: pdxA.
  Pyridoxine phosphate <=> Pyridoxal phosphate. Pyridoxine phosphate + Oxygen <=> Hydrogen peroxide + Pyridoxal phosphate (R00278, EC 1.4.3.5). Catalysed by pyridoxamine 5'-phosphate oxidase: pdxH (N7E70_024150).
  IMP <=> Inosine. IMP + H2O <=> Inosine + Orthophosphate (R01126, EC 3.1.3.5). Catalysed by 5'/3'-nucleotidase: N7E70_028360.
  AMP <=> Adenosine. AMP + H2O <=> Adenosine + Orthophosphate (R00183, EC 3.1.3.5). Catalysed by 5'/3'-nucleotidase: N7E70_028360.
  Inosine <=> Hypoxanthine. Inosine + Orthophosphate <=> Hypoxanthine + alpha-D-Ribose 1-phosphate (R01863, EC 2.4.2.1). Catalysed by purine-nucleoside phosphorylase: deoD.
  L-Tryptophan <=> Tryptamine. L-Tryptophan <=> Tryptamine + CO2 (R00685, EC 4.1.1.105, 4.1.1.28). Catalysed by aromatic-L-amino-acid/L-tryptophan decarboxylase: N7E70_018350.
  Orotate + 5-Phospho-alpha-D-ribose 1-diphosphate <=> Orotidine 5'-phosphate. Orotidine 5'-phosphate + Diphosphate <=> Orotate + 5-Phospho-alpha-D-ribose 1-diphosphate (R01870, EC 2.4.2.10). Catalysed by orotate phosphoribosyltransferase: pyrE (N7E70_023060).
  Orotidine 5'-phosphate <=> UMP. Orotidine 5'-phosphate <=> UMP + CO2 (R00965, EC 4.1.1.23). Catalysed by orotidine-5'-phosphate decarboxylase: pyrF (N7E70_003400).
  4-Imidazolone-5-propanoate <=> N-Formimino-L-glutamate. 4-Imidazolone-5-propanoate + H2O <=> N-Formimino-L-glutamate (R02288, EC 3.5.2.7). Catalysed by imidazolonepropionase: hutI (N7E70_020530).
